JX_bin_33_pep (JianfengLiu1/Biohydrogen_GEMs_iMeta): Vitamins and Cofactor Biosynthesis
Organism: an organism or community that the file does not name
4 reactions and 1 gene.
The model file names no subsystems; reactions are grouped by the subsystem or pathway that their identifiers have in BiGG, VMH, KEGG or MetaCyc, so a group may be only a fragment of its pathway.

1. Acyl Carrier Protein Synthase (ACPS), EC 3.6.1.-
   CoA + H2O => 2 H+ + Pantetheine 4'-phosphate + Adenosine 3',5'-bisphosphate  (cytosol)

2. Hydroxymethylpyrimidine kinase (CTP) (HMPK2)
   4-Amino-5-hydroxymethyl-2-methylpyrimidine + CTP => 4-Amino-2-methyl-5-phosphomethylpyrimidine + CDP + H+  (cytosol)
   Genes: JX_bin_33_GM000258

3. Hydroxymethylpyrimidine kinase (UTP) (HMPK3)
   4-Amino-5-hydroxymethyl-2-methylpyrimidine + UTP => 4-Amino-2-methyl-5-phosphomethylpyrimidine + H+ + UDP  (cytosol)
   Genes: JX_bin_33_GM000258

4. Hydroxymethylpyrimidine kinase (GTP) (HMPK4)
   4-Amino-5-hydroxymethyl-2-methylpyrimidine + GTP => 4-Amino-2-methyl-5-phosphomethylpyrimidine + GDP + H+  (cytosol)
   Genes: JX_bin_33_GM000258